One subsystem of 328814.965 (emmamglass/ProbioticsAndWomensHealth), a genome-scale metabolic model of Alistipes shahii: 22 reactions and 24 genes.
The model file names no subsystems; reactions are grouped by the subsystem or pathway that their identifiers have in BiGG, VMH, KEGG or MetaCyc, so a group may be only a fragment of its pathway.
The model names genes by KEGG entries, such as ash:AL1_23220. These are probably homologs, not this organism's own genes.

- ATP + L-Aspartate <=> ADP + 4-Phospho-L-aspartate in the cytosol. Aspartate Kinase (EC 2.7.2.4), encoded by ash:AL1_23220.
- NADPH + 4-Phospho-L-aspartate + H+ <=> NADP + L-Aspartate4-semialdehyde + Phosphate in the cytosol. Aspartate-Semialdehyde Dehydrogenase (EC 1.2.1.11), encoded by ash:AL1_23320 or kci:CKCE_0405.
- L-Glutamate + L-Aspartate4-semialdehyde <=> L-2,4-Diaminobutyrate + 2-Oxoglutarate in the cytosol. L-2,4-diaminobutyrate:2-oxoglutarate 4-aminotransferase (EC 2.6.1.-, 2.6.1.76), encoded by mmob:F6R98_00885.
- 2-Oxoglutarate + phosphoserine <=> 3-Phosphonooxypyruvate + L-Glutamate in the cytosol. 3Php Transaminase (EC 2.6.1.52), encoded by ash:AL1_06950.
- NAD + 3-Phosphoglycerate <=> NADH + H+ + 3-Phosphonooxypyruvate in the cytosol. Phosphoglycerate Dehydrogenase (EC 1.1.1.95), encoded by ash:AL1_06940.
- H2O + (2S)-2-acetamido-4-aminobutanoate <=> Acetate + L-2,4-Diaminobutyrate in the cytosol. N2-acetyl-L-2,4-diaminobutanoate amidohydrolase (EC 3.5.1.-, 3.5.1.125), encoded by daa:AKL17_0185.
- NAD + L-Homoserine <=> NADH + H+ + L-Aspartate4-semialdehyde in the cytosol. Homoserine Dehydrogenase (EC 1.1.1.3), encoded by ash:AL1_06700.
- NADP + L-Homoserine <=> NADPH + H+ + L-Aspartate4-semialdehyde in the cytosol. Homoserine Dehydrogenase (EC 1.1.1.3), encoded by ash:AL1_06700.
- phosphoserine + H2O => Phosphate + L-Serine in the cytosol. L-O-Phosphoserine phosphohydrolase (EC 3.1.3.3), encoded by afd:Alfi_2808.
- L-Serine => NH3 + Pyruvate in the cytosol. L-Serine Ammonia-Lyase (EC 4.2.1.13, 4.3.1.17, 4.3.1.19), encoded by ash:AL1_26830.
- L-Serine + CDP-diacylglycerol <=> ps_BS + CMP + H+ in the cytosol. Cdp-Diacylglycerol:L-Serine 3-Phosphatidyltransferase (EC 2.7.8.8), encoded by ash:AL1_30400.
- L-Serine + Tetrahydrofolate <=> H2O + Glycine + 5-10-Methylenetetrahydrofolate in the cytosol. 5,10-Methylenetetrahydrofolate:glycine hydroxymethyltransferase (EC 2.1.2.1), encoded by ash:AL1_05020.
- Lipoylprotein + Glycine + H+ <=> S-Aminomethyldihydrolipoylprotein + CO2 in the cytosol. Glycine-Cleavage Complex (Lipoylprotein), Mitochondrial (EC 1.4.4.2), encoded by aok:A3BBH6_17590.
- Tetrahydrofolate + S-Aminomethyldihydrolipoylprotein <=> Dihydrolipolprotein + NH3 + 5-10-Methylenetetrahydrofolate in the cytosol. S-Aminomethyldihydrolipoylprotein:(6S)-Tetrahydrofolate Aminomethyltransferase (Ammonia-Forming) (EC 2.1.2.10), encoded by afd:Alfi_1990.
- NAD + Dihydrolipolprotein <=> NADH + H+ + Lipoylprotein in the cytosol. dihydrolipoylprotein:NAD+ oxidoreductase (EC 1.8.1.4), encoded by ash:AL1_07060.
- Acetyl-CoA + Glycine <=> L-2-Amino-acetoacetate + CoA in the cytosol. Acetyl-Coa:Glycine C-Acetyltransferase (EC 2.3.1.29), encoded by ash:AL1_10540 or ash:AL1_15500.
- NAD + L-Threonine <=> NADH + H+ + L-2-Amino-acetoacetate in the cytosol. L-Threonine:NAD+ oxidoreductase (EC 1.1.1.103), encoded by spib:G8759_17270.
- L-Serine + Indoleglycerol phosphate <=> H2O + L-Tryptophan + Glyceraldehyde3-phosphate in the cytosol. Tryptophan Synthase (EC 4.2.1.20), encoded by ash:AL1_05580.
- Ectoine + H2O <=> (2S)-2-acetamido-4-aminobutanoate in the cytosol. R09800 (EC 3.5.4.44), encoded by pci:PCH70_18590.
- L-Homoserine + ATP => O-Phospho-L-homoserine + ADP + H+ in the cytosol. ATP:L-homoserine O-phosphotransferase (EC 2.7.1.39), encoded by aok:A3BBH6_07960.
- H2O + O-Phospho-L-homoserine => L-Threonine + Phosphate in the cytosol. O-Phospho-L-homoserine phospho-lyase (adding water) (EC 4.2.3.1, 4.2.99.2), encoded by ash:AL1_08350 or cai:Caci_2716.
- NAD + Glycerate <=> Hydroxypyruvate + NADH + H+ in the cytosol. D-Glycerate Dehydrogenase (EC 1.1.1.26, 1.1.1.29, 1.1.1.81), encoded by ash:AL1_04000.

Genes: ash:AL1_23320, kci:CKCE_0405, ash:AL1_23220, mmob:F6R98_00885, ash:AL1_26830, aok:A3BBH6_17590, ash:AL1_30400, afd:Alfi_2808, ash:AL1_10540, ash:AL1_15500, pci:PCH70_18590, afd:Alfi_1990, aok:A3BBH6_07960, ash:AL1_06700, ash:AL1_04000, ash:AL1_08350, cai:Caci_2716, ash:AL1_06950, ash:AL1_07060, ash:AL1_05020, spib:G8759_17270, ash:AL1_05580, daa:AKL17_0185, ash:AL1_06940

Subsystem: Glycine, serine and threonine metabolism